# Streptomycin biosynthesis - Brachyspira hyodysenteriae WA1
KEGG pathway bhy00521
Organism: Brachyspira hyodysenteriae WA1 (Prokaryotes > Bacteria > Spirochaetota > Brachyspira)
Projected from a reference pathway through KEGG orthologs, so not all of it need apply to this organism.
Class: Metabolism > Biosynthesis of other secondary metabolites

Streptomycin is an aminocyclitol-aminoglycoside antibiotic produced by Streptomyces griseus. Streptomycin consists of aminocyclitol (streptidine), 6-deoxyhexose (streptose), and N-methyl-L-glucosamine moieties, which are formed by independent biosynthetic pathways. All of the moieties are derived from D-glucose. The streptidine moiety is synthesized via myo-inositol, which is then oxidized at C-1 and transaminated to give scyllo-inosamine. After phosphorylation, the compound is transamidinated by arginine. The same procedure is repeated at the C-3 position. The streptose moiety is made from D-glucose via a dTDP-glucose pathway. The exact biosynthetic route for the N-methyl-L-glucosamine moiety is unknown, though the biosynthetic gene cluster have been proposed.

dTDP-L-Rha biosynthesis, Glc-1P => dTDP-L-Rha (module M00793, complete in this genome):
Step 1: D-Glucose 1-phosphate => dTDP-glucose. dTTP + D-Glucose 1-phosphate <=> Diphosphate + dTDP-glucose (R02328, EC 2.7.7.24). Catalysed by glucose-1-phosphate thymidylyltransferase: BHWA1_02235, rfbA (BHWA1_02692).
Step 2: dTDP-glucose => dTDP-4-oxo-6-deoxy-D-glucose. dTDP-glucose <=> dTDP-4-oxo-6-deoxy-D-glucose + H2O (R06513, EC 4.2.1.46). Catalysed by dTDP-glucose 4,6-dehydratase: rfbB (BHWA1_02691).
Step 3: dTDP-4-oxo-6-deoxy-D-glucose <=> dTDP-4-dehydro-beta-L-rhamnose (R06514, EC 5.1.3.13). Catalysed by dTDP-4-dehydrorhamnose 3,5-epimerase: rfbC (BHWA1_02681), rfbC (BHWA1_02694).
Step 4: dTDP-4-dehydro-beta-L-rhamnose => dTDP-L-rhamnose. dTDP-L-rhamnose + NADP+ <=> dTDP-4-dehydro-beta-L-rhamnose + NADPH + H+ (R02777, EC 1.1.1.133). Catalysed by dTDP-4-dehydrorhamnose reductase: rfbD (BHWA1_02693).

Further reactions:
  1D-myo-Inositol 3-phosphate => myo-Inositol. 1D-myo-Inositol 3-phosphate + H2O <=> myo-Inositol + Orthophosphate (R01187, EC 3.1.3.25). Catalysed by myo-inositol-1(or 4)-monophosphatase: suhB (BHWA1_00202).
  D-Glucose => D-Glucose 6-phosphate. ATP + D-Glucose <=> ADP + D-Glucose 6-phosphate (R00299, EC 2.7.1.2). Catalysed by glucokinase: glcK (BHWA1_00514).

Compounds on the reference map, across all species:
D-Glucose; D-Glucose 6-phosphate; D-Glucose 1-phosphate; myo-Inositol; Streptomycin; dTDP-4-dehydro-beta-L-rhamnose; 2,4,6/3,5-Pentahydroxycyclohexanone; dTDP-glucose; Streptidine 6-phosphate; Streptomycin 6-phosphate; 1-Amino-1-deoxy-scyllo-inositol; Dihydrostreptomycin 6-phosphate; 1-Amino-1-deoxy-scyllo-inositol 4-phosphate; 1-Guanidino-1-deoxy-scyllo-inositol 4-phosphate; 1D-1-Guanidino-3-amino-1,3-dideoxy-scyllo-inositol; dTDP-L-rhamnose; dTDP-L-dihydrostreptose; 1D-myo-Inositol 3-phosphate; 1-Guanidino-1-deoxy-scyllo-inositol; 1D-1-Guanidino-1-deoxy-3-dehydro-scyllo-inositol; O-(1->4)-alpha-L-Dihydrostreptosyl-streptidine 6-phosphate; NDP-N-methyl-L-glucosamine; N1-Amidinostreptamine 6-phosphate; dTDP-4-oxo-6-deoxy-D-glucose

Modules complete in this genome:
  dTDP-L-Rha biosynthesis, Glc-1P => dTDP-L-Rha (M00793)

Related pathways:
  Polyketide sugar unit biosynthesis
